ABC transporters - Pseudomonas aeruginosa YL84
KEGG pathway paeg02010
Organism: Pseudomonas aeruginosa YL84 (Prokaryotes > Bacteria > other Gammaproteobacteria > Pseudomonas)
Projected from a reference pathway through KEGG orthologs, so not all of it need apply to this organism.
Class: Environmental Information Processing > Membrane transport

The ATP-binding cassette (ABC) transporters form one of the largest known protein families, and are widespread in bacteria, archaea, and eukaryotes. They couple ATP hydrolysis to active transport of a wide variety of substrates such as ions, sugars, lipids, sterols, peptides, proteins, and drugs. The structure of a prokaryotic ABC transporter usually consists of three components; typically two integral membrane proteins each having six transmembrane segments, two peripheral proteins that bind and hydrolyze ATP, and a periplasmic (or lipoprotein) substrate-binding protein. Many of the genes for the three components form operons as in fact observed in many bacterial and archaeal genomes. On the other hand, in a typical eukaryotic ABC transporter, the membrane spanning protein and the ATP-binding protein are fused, forming a multi-domain protein with the membrane-spanning domain (MSD) and the nucleotide-binding domain (NBD).

## Interactions and regulation (reference wiring, genes placed by orthology)
* Key: -> activation, -| inhibition, => induced expression, =| repressed expression, --- binding, -+- dissociation, ..> indirect effect, -/- lost interaction, ... state change.
* Sulfate/Thiosulfate is linked to the complex of AI22_02500 [cysA] + cysW + AI22_02490 [cysU] + AI22_15025 [cysP] (relation type not given)
* Orthophosphate is linked to the complex of pstB + AI22_05000 [pstA] + AI22_04995 [pstC] + AI22_04990 [pstS]/AI22_21020 [pstS] (relation type not given)
* L-Lysine/L-Arginine/L-Ornithine is linked to the complex of AI22_23080 [hisQ] + AI22_23085 [hisM] + AI22_23090 [hisP] (relation type not given)
* Orthophosphoric monoester is linked to the complex of AI22_25110 [phnC]/AI22_25490 [phnC] + AI22_25115 [phnE]/AI22_25120 [phnE]/AI22_25480 [phnE] + AI22_25105 [phnD]/AI22_25485 [phnD] (relation type not given)
* L-Histidine is linked to the complex of AI22_23090 [hisP] + AI22_23080 [hisQ] + AI22_23085 [hisM] + AI22_23075 [hisJ] (relation type not given)
* Lipopolysaccharide is linked to the complex of AI22_04545 [wzt] + AI22_04540 [wzm]/AI22_21700 [wzm] (relation type not given)
* Taurine is linked to the complex of tauB + AI22_28465 [tauC] + tauA (relation type not given)
* Alkanesulfonate is linked to the complex of ssuB group (ssuB, AI22_02965 [ssuB], AI22_19705 [ssuB], AI22_19775 [ssuB], AI22_25815 [ssuB]) + ssuC group (ssuC, AI22_02960 [ssuC], AI22_19710 [ssuC], AI22_19770 [ssuC], AI22_25820 [ssuC]) + AI22_02955 [ssuA] group (AI22_02955 [ssuA], AI22_19715 [ssuA], AI22_19780 [ssuA], AI22_21270 [ssuA], AI22_21275 [ssuA], AI22_21280 [ssuA], AI22_21295 [ssuA], AI22_25805 [ssuA], AI22_25825 [ssuA]) (relation type not given)
* L-Glutamate/L-Aspartate is linked to the complex of artP + AI22_15400 [gltJ] + AI22_15395 [gltK] + AI22_15405 [gltI] (relation type not given)
* Spermidine/Putrescine is linked to the complex of AI22_02260 [potA]/AI22_26530 [potA] + AI22_02265 [potB]/AI22_26535 [potB] + potC/AI22_02270 [potC] + AI22_02275 [potD]/AI22_26545 [potD] (relation type not given)
* Fe3+ is linked to the complex of AI22_26175 [afuC] + AI22_05775 [afuB]/AI22_08525 [afuB] + AI22_05770 [afuA]/AI22_08530 [afuA] (relation type not given)
* Molybdate is linked to the complex of AI22_17345 [modC] + AI22_17350 [modB] + AI22_17355 [modA] (relation type not given)
* L-Cystine is linked to the complex of AI22_02325 [tcyB] + AI22_02320 [tcyA] (relation type not given)
* L-Amino acid is linked to AI22_28085 [aapJ] (relation type not given)
* Lipoprotein is linked to the complex of AI22_23410 [lolD] + AI22_23405 [lolC_E_F]/AI22_23415 [lolC_E_F] (relation type not given)
* Putrescine is linked to the complex of AI22_02380 [potI] + potG + AI22_02395 [potF] group (AI22_02395 [potF], AI22_02400 [potF], AI22_02425 [potF], AI22_14605 [potF], AI22_21260 [potF], AI22_21870 [potF]) + AI22_02385 [potH] (relation type not given)
* L-Arginine/L-Ornithine is linked to the complex of AI22_11960 [aotP] + AI22_11945 [aotQ] + AI22_11950 [aotM] + AI22_11940 [aotJ]/AI22_28120 [aotJ] (relation type not given)
* Lipopolysaccharide is linked to the complex of AI22_09845 [lptB] + AI22_27930 [lptG] + AI22_27935 [lptF] (relation type not given)
* Heme is linked to the complex of AI22_14930 [ccmA] + AI22_14935 [ccmB] + AI22_14940 [ccmC] (relation type not given)
* Maltose/Maltodextrin is linked to AI22_19940 [malK]/AI22_24430 [msmX] (relation type not given)
* Betaine/Choline/L-Proline is linked to the complex of AI22_04930 [proV]/AI22_06415 [proV] + AI22_04925 [proW]/AI22_06410 [proW] + AI22_03760 [proX] group (AI22_03760 [proX], AI22_04870 [proX], AI22_04920 [proX], AI22_06370 [proX], AI22_06405 [proX], AI22_24685 [proX]) (relation type not given)
* Betaine/Choline/L-Proline is linked to the complex of AI22_28235 [opuA] + AI22_28220 [opuBD]/AI22_28230 [opuBD] + AI22_28225 [opuC] (relation type not given)
* Galactose oligosaccharide/Cyclomaltodextrin/Maltodextrin is linked to AI22_19940 [malK]/AI22_24430 [msmX] (relation type not given)
* Hydroxyproline is linked to the complex of AI22_14350 [lhpP] + AI22_14340 [lhpM] + AI22_14330 [lhpO] + AI22_14335 [lhpN] (relation type not given)
* L-Lysine/L-Arginine/L-Ornithine is linked to the complex of AI22_06095 [putative lysine/arginine/ornithine/histidine/octopine transport system permease protein] + AI22_06105 [putative lysine/arginine/ornithine/histidine/octopine transport system ATP-binding protein] + AI22_06090 [putative lysine/arginine/ornithine/histidine/octopine transport system permease protein] + AI22_06100 [putative lysine/arginine/ornithine/histidine/octopine transport system substrate-binding protein] (relation type not given)
* L-Valine/L-Leucine/L-Isoleucine is linked to the complex of AI22_07350 [livF]/AI22_13345 [livF] + livG + livM/AI22_07340 [livM] + AI22_07335 [livH]/AI22_13360 [livH] + AI22_07330 [livK]/AI22_13365 [livK]/AI22_25360 [livK] (relation type not given)
* Melibiose/Raffinose/Isomaltotriose is linked to AI22_24430 [msmX] (relation type not given)
* Mannitol/D-Sorbitol is linked to the complex of AI22_19940 [malK]/AI22_24430 [msmX] + AI22_19935 [smoG] + AI22_19930 [smoF] + AI22_19925 [smoE] (relation type not given)
* D-Methionine is linked to the complex of AI22_04280 [metN]/AI22_19985 [metN] + AI22_04275 [metI]/AI22_19990 [metI] + AI22_04270 [metQ]/AI22_19980 [metQ]/AI22_28440 [metQ] (relation type not given)
* Urea is linked to the complex of AI22_07585 [urtE] + AI22_07590 [urtD] + AI22_07595 [urtC] + AI22_07600 [urtB] + AI22_07605 [urtA] (relation type not given)
* Sucrose/Maltose/alpha,alpha-Trehalose is linked to AI22_24430 [msmX] (relation type not given)
* Dipeptide/Heme/5-Aminolevulinate is linked to the complex of dppF + dppD + AI22_09630 [dppC] + AI22_09635 [dppB] + AI22_05250 [dppA] group (AI22_05250 [dppA], AI22_09640 [dppA], AI22_09650 [dppA], AI22_09665 [dppA], AI22_09670 [dppA]) (relation type not given)
* alpha,alpha-Trehalose/Maltose is linked to AI22_19940 [malK] (relation type not given)
* Cellobiose is linked to AI22_24430 [msmX] (relation type not given)
* alpha-1,5-L-Arabinobiose/alpha-1,5-L-Arabinotriose/alpha-1,5-L-Arabinotetraose is linked to AI22_24430 [msmX] (relation type not given)
* Chitobiose is linked to AI22_24430 [msmX] (relation type not given)
* Phospholipid is linked to the complex of AI22_09870 [mlaF]/AI22_24565 [mlaF] + AI22_09875 [mlaE]/AI22_24560 [mlaE] + AI22_09885 [mlaC] + AI22_09880 [mlaD]/AI22_24570 [mlaD] + AI22_09890 [mlaB] (relation type not given)
* Vitamin B12 is linked to AI22_29010 [btuF] (relation type not given)
* Coelichelin/Fe-enterobactin is linked to the complex of AI22_29590 [fepB] + AI22_29595 [fepD] + AI22_29585 [fepC] + AI22_29600 [fepG] (relation type not given)
* D-Glucose/D-Mannose is linked to the complex of AI22_24430 [msmX] + AI22_24435 [gtsC] + AI22_24440 [gtsB] + AI22_24445 [gtsA] (relation type not given)
* Adenosine/Inosine/Uridine is linked to the complex of AI22_03155 [bmpA] + AI22_03195 [nupC] + AI22_03205 [nupA] + AI22_03200 [nupB] (relation type not given)
* Zinc cation is linked to the complex of znuC/AI22_20280 [znuC] + znuB/AI22_20285 [znuB] + AI22_04305 [znuA]/AI22_20275 [znuA] (relation type not given)
* AI-2/D-Ribose/D-Xylose is linked to the complex of AI22_17805 [rbsA] + AI22_17810 [rbsC] + AI22_17800 [rbsB] (relation type not given)

## Genes
* AI22_02000: cell division protein FtsX [K09811]
* AI22_02005: cell division protein FtsE [K09812]
* AI22_02260: iron ABC transporter ATP-binding protein [K11072; EC 7.6.2.11]
* AI22_02265: ABC transporter permease [K11071]
* AI22_02270: ABC transporter permease [K11070]
* AI22_02275: spermidine/putrescine ABC transporter substrate-binding protein [K11069]
* AI22_02320: cysteine ABC transporter substrate-binding protein [K02424]
* AI22_02325: amino acid ABC transporter permease [K10009]
* AI22_02380: putrescine/spermidine ABC transporter permease [K11074]
* AI22_02385: putrescine/spermidine ABC transporter permease [K11075]
* potG (AI22_02390): putrescine/spermidine ABC transporter ATP-binding protein [K11076; EC 7.6.2.16]
* AI22_02395: ABC transporter substrate-binding protein [K11073]
* AI22_02400: putrescine/spermidine ABC transporter substrate-binding protein [K11073]
* AI22_02425: polyamine ABC transporter substrate-binding protein [K11073]
* AI22_02485: ABC transporter permease [K23163]
* AI22_02490: sulfate/thiosulfate transporter subunit [K02046]
* cysW (AI22_02495): sulfate/thiosulfate transporter permease subunit [K02047]
* AI22_02500: spermidine/putrescine ABC transporter ATP-binding protein [K02045; EC 7.3.2.3]
* AI22_02955: nitrate ABC transporter substrate-binding protein [K15553]
* AI22_02960: ABC transporter permease [K15554]
* AI22_02965: sulfonate ABC transporter ATP-binding lipoprotein [K15555; EC 7.6.2.14]
* AI22_03155: ABC transporter substrate-binding protein [K07335]
* AI22_03195: ABC transporter permease [K23536]
* AI22_03200: sugar ABC transporter permease [K23535]
* AI22_03205: ABC transporter [K23537]
* AI22_03760: glycine/betaine ABC transporter substrate-binding protein [K02002]
* AI22_04270: methionine ABC transporter substrate-binding protein [K02073]
* AI22_04275: metal ABC transporter permease [K02072]
* AI22_04280: methionine ABC transporter ATP-binding protein [K02071]
* znuB (AI22_04290): zinc transporter [K09816]
* znuC (AI22_04295): zinc transporter [K09817; EC 7.2.2.20]
* AI22_04305: ABC transporter substrate-binding protein [K09815]
* AI22_04540: Wzm [K09690]
* AI22_04545: sugar ABC transporter ATP-binding protein [K09691; EC 7.5.2.14]
* AI22_04870: glycine/betaine ABC transporter substrate-binding protein [K02002]
* AI22_04920: glycine/betaine ABC transporter substrate-binding protein [K02002]
* AI22_04925: ABC transporter permease [K02001]
* AI22_04930: ABC transporter ATP-binding protein [K02000; EC 7.6.2.9]
* AI22_04990: phosphate-binding protein [K02040]
* AI22_04995: phosphate ABC transporter permease [K02037]
* AI22_05000: phosphate ABC transporter permease [K02038]
* pstB (AI22_05005): phosphate ABC transporter ATP-binding protein [K02036; EC 7.3.2.1]
* AI22_05250: peptide ABC transporter substrate-binding protein [K12368]
* AI22_05770: iron ABC transporter substrate-binding protein [K02012]
* AI22_05775: FeT family ferric iron ABC transporter permease [K02011]
* AI22_06090: histidine/lysine/arginine/ornithine ABC transporter permease HisM [K23057]
* AI22_06095: ABC transporter permease [K23056]
* AI22_06100: amino acid ABC transporter [K23055]
* AI22_06105: ATP-binding protein [K23058; EC 7.4.2.1]
* AI22_06370: ABC transporter substrate-binding protein [K02002]
* AI22_06405: histidine ABC transporter substrate-binding protein [K02002]
* AI22_06410: ABC transporter permease [K02001]
* AI22_06415: ABC transporter ATP-binding protein [K02000; EC 7.6.2.9]
* AI22_06890: ATP-binding protein [K11085; EC 7.5.2.6]
* AI22_07330: ABC transporter [K01999]
* AI22_07335: branched-chain amino acid transporter permease subunit LivH [K01997]
* AI22_07340: branched-chain amino acid ABC transporter permease [K01998]
* livG (AI22_07345): amino acid ABC transporter ATP-binding protein [K01995]
* AI22_07350: amino acid ABC transporter ATPase [K01996]
* AI22_07585: urea ABC transporter ATP-binding protein [K11963]
* AI22_07590: urea ABC transporter ATP-binding protein [K11962]
* AI22_07595: amino acid ABC transporter permease [K11961]
* AI22_07600: urea ABC transporter permease [K11960]
* AI22_07605: branched-chain amino acid ABC transporter substrate-binding protein [K11959]
* AI22_08525: iron ABC transporter permease [K02011]
* AI22_08530: sugar ABC transporter substrate-binding protein [K02012]
* dppF (AI22_09620): peptide ABC transporter ATP-binding protein [K12372]
* dppD (AI22_09625): peptide ABC transporter ATP-binding protein [K12371]
* AI22_09630: peptide ABC transporter [K12370]
* AI22_09635: peptide ABC transporter permease [K12369]
* AI22_09640: peptide ABC transporter substrate-binding protein [K12368]
* AI22_09650: ABC transporter [K12368]
* AI22_09665: peptide ABC transporter substrate-binding protein [K12368]
* AI22_09670: ABC transporter [K12368]
* AI22_09845: lipopolysaccharide ABC transporter ATP-binding protein [K06861; EC 7.5.2.5]
* AI22_09870: iron ABC transporter ATP-binding protein [K02065]
* AI22_09875: ABC transporter permease [K02066]
* AI22_09880: organic solvent ABC transporter substrate-binding protein [K02067]
* AI22_09885: toluene tolerance protein [K07323]
* AI22_09890: anti-sigma factor antagonist [K07122]
* AI22_11940: amino acid ABC transporter [K10022]
* AI22_11945: histidine/lysine/arginine/ornithine ABC transporter permease HisQ [K10024]
* AI22_11950: ABC transporter permease [K10023]
* AI22_11960: histidine ABC transporter ATP-binding protein [K10025; EC 7.4.2.1]
* AI22_13345: amino acid ABC transporter ATPase [K01996]
* livG (AI22_13350): amino acid ABC transporter ATP-binding protein [K01995]
* livM (AI22_13355): leucine/isoleucine/valine transporter permease subunit [K01998]
* AI22_13360: branched-chain amino acid transporter permease subunit LivH [K01997]
* AI22_13365: amino acid ABC transporter substrate-binding protein [K01999]
* AI22_14280: peptidase [K12536]
* AI22_14330: amino acid ABC transporter ATP-binding protein [K23064; EC 7.4.2.1]
* AI22_14335: amino acid ABC transporter [K23063]
* AI22_14340: ABC transporter permease [K23062]
* AI22_14350: amino acid ABC transporter substrate-binding protein [K23061]
* AI22_14605: ABC transporter substrate-binding protein [K11073]
* AI22_14930: cytochrome C biogenesis protein CcmA [K02193; EC 7.6.2.5]
* AI22_14935: Heme exporter protein B [K02194]
* AI22_14940: heme ABC transporter permease [K02195]
* AI22_14945: hemagglutination activity protein [K02196]
* AI22_15025: sulfate ABC transporter substrate-binding protein [K02048]
* artP (AI22_15390): arginine ABC transporter ATP-binding protein [K10004; EC 7.4.2.1]
* AI22_15395: glutamate/aspartate transporter permease GltK [K10002]
* AI22_15400: amino acid ABC transporter permease [K10003]
* AI22_15405: ABC transporter [K10001]
* AI22_17065: microcin C ABC transporter ATP-binding protein YejF [K13896]
* AI22_17070: ABC transporter permease [K13895]
* AI22_17075: microcin C ABC transporter permease YejB [K13894]
* AI22_17080: hypothetical protein [K13893]
* AI22_17085: hypothetical protein [K13893]
* AI22_17345: molybdenum ABC transporter ATP-binding protein [K02017; EC 7.3.2.5]
* AI22_17350: molybdenum ABC transporter permease [K02018]
* AI22_17355: molybdate ABC transporter substrate-binding protein [K02020]
* AI22_17425: ABC transporter ATP-binding protein [K12541]
* AI22_17800: LacI family transcriptional regulator [K10439]
* AI22_17805: ribose ABC transporter ATPase [K10441; EC 7.5.2.7]
* AI22_17810: ABC transporter permease [K10440]
* AI22_18385: hypothetical protein [K13893]
* AI22_18390: microcin C ABC transporter permease YejB [K13894]
* AI22_18395: ABC transporter permease [K13895]
* AI22_18400: microcin C ABC transporter ATP-binding protein YejF [K13896]
* AI22_19705: sulfonate ABC transporter ATP-binding lipoprotein [K15555; EC 7.6.2.14]
* AI22_19710: ABC transporter permease [K15554]
* AI22_19715: nitrate ABC transporter substrate-binding protein [K15553]
* AI22_19770: ABC transporter permease [K15554]
* AI22_19775: sulfonate ABC transporter ATP-binding lipoprotein [K15555; EC 7.6.2.14]
* AI22_19780: nitrate ABC transporter substrate-binding protein [K15553]
* AI22_19925: sugar ABC transporter substrate-binding protein [K10227]
* AI22_19930: sugar ABC transporter permease [K10228]
* AI22_19935: mannitol ABC transporter permease [K10229]
* AI22_19940: spermidine/putrescine ABC transporter ATP-binding protein [K10111; EC 7.5.2.-]
* AI22_19980: methionine ABC transporter substrate-binding protein [K02073]
* AI22_19985: ATP-binding protein [K02071]
* AI22_19990: metal ABC transporter permease [K02072]
* ssuB (AI22_20195): aliphatic sulfonate ABC transporter ATP-binding protein [K05685; EC 7.6.2.-]
* AI22_20230: cyclic peptide transporter [K06160]
* AI22_20275: ABC transporter substrate-binding protein [K09815]
* AI22_20280: manganese ABC transporter ATP-binding protein [K09817; EC 7.2.2.20]
* AI22_20285: zinc ABC transporter permease [K09816]
* AI22_21020: membrane protein [K02040]
* AI22_21260: ABC transporter substrate-binding protein [K11073]
* AI22_21270: ABC transporter substrate-binding protein [K15553]
* AI22_21275: sulfonate ABC transporter substrate-binding protein [K15553]
* AI22_21280: periplasmic aliphatic sulfonate-binding protein [K15553]
* AI22_21295: sulfonate ABC transporter substrate-binding protein [K15553]
* AI22_21700: sugar ABC transporter permease [K09690]
* AI22_21870: ABC transporter substrate-binding protein [K11073]
* AI22_23075: ABC transporter substrate-binding protein [K10014]
* AI22_23080: histidine/lysine/arginine/ornithine ABC transporter permease HisQ [K10016]
* AI22_23085: histidine/lysine/arginine/ornithine ABC transporter permease HisM [K10015]
* AI22_23090: macrolide ABC transporter ATP-binding protein [K10017; EC 7.4.2.1]
* AI22_23405: multidrug ABC transporter substrate-binding protein [K09808]
* AI22_23410: ABC transporter ATP-binding protein [K09810; EC 7.6.2.-]
* AI22_23415: multidrug ABC transporter substrate-binding protein [K09808]
* AI22_24430: sugar ABC transporter ATPase [K10112; EC 7.5.2.-]
* AI22_24435: sugar ABC transporter permease [K17317]
* AI22_24440: sugar ABC transporter permease [K17316]
* AI22_24445: sugar ABC transporter substrate-binding protein [K17315]
* AI22_24560: ABC transporter permease [K02066]
* AI22_24565: organic solvent ABC transporter ATP-binding protein [K02065]
* AI22_24570: ABC transporter permease [K02067]
* AI22_24645: multidrug ABC transporter ATP-binding protein [K18893]
* AI22_24685: glycine/betaine ABC transporter substrate-binding protein [K02002]
* AI22_25105: phosphonate ABC transporter substrate-binding protein [K02044]
* AI22_25110: phosphonate ABC transporter [K02041; EC 7.3.2.2]
* AI22_25115: ABC transporter permease [K02042]
* AI22_25120: phosphonate ABC transporter permease [K02042]
* AI22_25360: Aliphatic amidase expression-regulating protein [K01999]
* AI22_25480: phosphonate ABC transporter permease [K02042]
* AI22_25485: phosphonate ABC transporter substrate-binding protein [K02044]
* AI22_25490: phosphonate ABC transporter [K02041; EC 7.3.2.2]
* AI22_25540: copper ABC transporter ATP-binding protein [K19340]
* AI22_25545: ABC transporter permease [K19341]
* AI22_25605: peptidase [K12536]
* ssuB (AI22_25790): aliphatic sulfonate ABC transporter ATP-binding protein [K15555; EC 7.6.2.14]
* ssuC (AI22_25795): sulfonate ABC transporter [K15554]
* AI22_25805: ABC transporter substrate-binding protein [K15553]
* AI22_25815: sulfonate ABC transporter ATP-binding protein [K15555; EC 7.6.2.14]
* AI22_25820: ABC transporter permease [K15554]
* AI22_25825: sulfonate ABC transporter substrate-binding protein [K15553]
* AI22_26175: iron ABC transporter ATP-binding protein [K02010; EC 7.2.2.7]
* AI22_26530: sulfonate ABC transporter ATP-binding protein [K11072; EC 7.6.2.11]
* AI22_26535: polyamine transporter PotB [K11071]
* potC (AI22_26540): putrescine/spermidine ABC transporter permease [K11070]
* AI22_26545: polyamine transporter PotD [K11069]
* AI22_27930: permease [K11720]
* AI22_27935: permease [K07091]
* AI22_28085: amino acid ABC transporter substrate-binding protein [K09969]
* AI22_28120: ABC transporter substrate-binding protein [K10022]
* AI22_28220: glycine/betaine ABC transporter permease [K05846]
* AI22_28225: glycine/betaine ABC transporter substrate-binding protein [K05845]
* AI22_28230: choline ABC transporter permease [K05846]
* AI22_28235: amino acid ABC transporter ATPase [K05847; EC 7.6.2.9]
* AI22_28440: methionine ABC transporter substrate-binding protein [K02073]
* AI22_28465: taurine ABC transporter permease [K15552]
* tauB (AI22_28470): taurine ABC transporter ATP-binding protein [K10831; EC 7.6.2.7]
* tauA (AI22_28475): taurine ABC transporter substrate-binding protein [K15551]
* AI22_29010: iron-hydroxamate ABC transporter substrate-binding protein [K06858]
* AI22_29510: ABC transporter [K13409]
* AI22_29585: ABC transporter [K23188; EC 7.2.2.17, 7.2.2.-]
* AI22_29590: antibiotic ABC transporter substrate-binding protein [K23185]
* AI22_29595: ABC transporter permease [K23186]
* AI22_29600: ABC transporter permease [K23187]

## Compounds on the reference map, across all species
Orthophosphate; L-Glutamate; D-Glucose; Heme; Manganese; Glycine; Zinc cation; L-Alanine; L-Lysine; L-Aspartate; Glutathione; Sulfate; L-Arginine; L-Glutamine; L-Serine; Copper; L-Ornithine; L-Phenylalanine; Urea; Nitrite; Sucrose; sn-Glycerol 3-phosphate; D-Fructose; Oligopeptide; Dipeptide; Choline; Glycerol; Biotin; D-Ribose; L-Leucine; Putrescine; L-Histidine; myo-Inositol; N-Acetyl-D-glucosamine; L-Proline; L-Amino acid; D-Mannose; Cobalt ion; D-Xylose; L-Valine; Cellobiose; L-Threonine; Maltose; Adenosine; Lactose; Nitrate; Taurine; Riboflavin; L-Arabinose; HCO3-; Nickel; Inosine; Uridine; Spermidine; Thiosulfate; Deoxyguanosine; D-Galacturonate; Lipopolysaccharide; Thiamine; Xylitol; Guanosine; Mannitol; L-Isoleucine; 5-Aminolevulinate; Pectate; Cytidine; Carnitine; L-Cystine; Raffinose; Erythritol; Deoxyuridine; Deoxyadenosine; Betaine; D-Sorbitol; D-Methionine; Phospholipid; Deoxycytidine; Choline sulfate; Cyclomaltodextrin; alpha,alpha-Trehalose; Orthophosphoric monoester; Hydroxyproline; Inositol 1-phosphate; 4-Trimethylammoniobutanoate; 4-Amino-5-hydroxymethyl-2-methylpyrimidine; Sodium cation; Cyanate; D-Allose; Phthalate; Xylobiose; Bacitracin; Chitobiose; Nopaline; D-Rhamnose; Xanthosine; Lipoprotein; Maltotriose; Maltodextrin; Oleandomycin; Isomaltotriose; Digalacturonate; 2-Aminoethylphosphonate; Galactose oligosaccharide; Methyl beta-D-galactoside; (E)-4-(Trimethylammonio)but-2-enoate; Octopine; Ciprofloxacin; Melibiose; Deoxyinosine; Vitamin B12; Fe(III)hydroxamate; Fe(III)dicitrate; Fe-enterobactin; Molybdate; Norfloxacin; Capsular polysaccharide; Lipo-oligosaccharide; Teichoic acid; Hemine; Sparfloxacin; Moxifloxacin; Polymyxin B; Colistin sulfate; Fe2+; Fe3+; Alkanesulfonate; Coelichelin; AI-2; Mannopine; Nickel(2+); N-Formyl-4-amino-5-aminomethyl-2-methylpyrimidine; alpha-1,5-L-Arabinobiose; alpha-1,5-L-Arabinotriose; alpha-1,5-L-Arabinotetraose; Aldotetraouronic acid; Tungstate; D-Galactofuranose; S-Methyl-L-cysteine; Maltotetraose
